One subsystem of Bifidobacterium longum infantis ATCC 15697 (SysBioengLab/iLR578), a genome-scale metabolic model of Bifidobacterium longum subsp. infantis: 14 reactions and 10 genes.

- 5 Methyltetrahydropteroyltri L glutamate + S-Adenosyl-L-homocysteine + proton <=> S-Adenosyl-L-methionine + Tetrahydropteroyltri L glutamate in the cytosol. Methyltransferase (EC 2.1.1.-), encoded by Blon_1455.
- Acetyl-CoA + L-homoserine <=> O-Acetyl-L-homoserine + Coenzyme A in the cytosol. homoserine O-trans-acetylase (EC 2.3.1.31), no gene assigned.
- O-Acetyl-L-homoserine + Hydrogen sulfide => acetate + proton + L-homocysteine in the cytosol. O-acetylhomoserine (thiol)-lyase (EC 2.5.1.49), encoded by Blon_1696 or Blon_0757.
- O-Acetyl-L-homoserine + Reduced thioredoxin + thiosulfate(2-) <=> acetate + proton + L-homocysteine + Sulfite + Oxidized thioredoxin in the cytosol. O-Acetyl-L-homoserine acetate-lyase (EC 2.5.1.49), encoded by Blon_1696 or Blon_0757.
- 5-Methyltetrahydrofolate + L-homocysteine => proton + L-methionine + 5,6,7,8-Tetrahydrofolate in the cytosol. Methionine Synthase (EC 2.1.1.13), no gene assigned.
- ATP + Water + L-methionine => S-Adenosyl-L-methionine + hydrogenphosphate + Diphosphate in the cytosol. Methionine Adenosyltransferase (EC 2.5.1.6), encoded by Blon_2136.
- 5 Methyltetrahydropteroyltri L glutamate + L-homocysteine => L-methionine + Tetrahydropteroyltri L glutamate in the cytosol. 5 methyltetrahydropteroyltriglutamate homocysteine S methyltransferase (EC 2.1.1.14), encoded by Blon_1455.
- L-homoserine + Succinyl-CoA => Coenzyme A + O-Succinyl-L-homoserine in the cytosol. homoserine O-succinyltransferase (EC 2.3.1.46), encoded by Blon_0302.
- L-cysteine + O-Succinyl-L-homoserine => L-cystathionine + proton + Succinate in the cytosol. O-succinylhomoserine lyase (L-cysteine) (EC 2.5.1.48), encoded by Blon_2003.
- L-cystathionine + Water => 2-Oxobutanoate + L-cysteine + Ammonium in the cytosol. Cystathionine G-Lyase (EC 4.4.1.1), encoded by Blon_0748.
- L-cysteine + Water => Hydrogen sulfide + Ammonium + pyruvate in the cytosol. Cysteine Desulfhydrase (EC 4.4.1.1), encoded by Blon_0748.
- L-cystathionine + Water => L-homocysteine + Ammonium + pyruvate in the cytosol. cystathionine b-lyase (EC 4.4.1.8), encoded by Blon_2320.
- S-Ribosyl-L-homocysteine => 4,5-dihydroxy-2,3-pentanedione + L-homocysteine in the cytosol. S-ribosylhomocysteine cleavage enzyme (EC 4.4.1.21), encoded by Blon_2000.
- L-serine => Ammonium + pyruvate in the cytosol. L-Serine Ammonia-Lyase Ec:4.3.1.17, encoded by Blon_1778.

Subsystem: Methionine and cysteine metabolism